C5-Branched dibasic acid metabolism in Deinococcus proteolyticus (strain ATCC 35074 / DSM 20540 / JCM 6276 / NBRC 101906 / NCIMB 13154 / VKM Ac-1939 / CCM 2703)
Subsystem of Path2Models BMID000000141301, a genome-scale metabolic model of Deinococcus proteolyticus (strain ATCC 35074 / DSM 20540 / JCM 6276 / NBRC 101906 / NCIMB 13154 / VKM Ac-1939 / CCM 2703). It holds 5 reactions and 10 genes.
The model assigns no subsystems; reactions are grouped by the KEGG pathway of their KEGG reaction, so a group may be only a fragment of its pathway. Arrows are two-way because the pipeline did not curate directions.

1. R03898 (MNXR15483_i), EC 4.2.1.35
   H2O + citraconate(2-) <=> D-erythro-3-methylmalate(2-)  (intracellular)
   Genes: Deipr_0565 or Deipr_0566

2. (2R,3S)-3-methylmalate:NAD+ oxidoreductase (MNXR14719_i), EC 1.1.1.85, 1.1.1.n5
   NADH(2-) + CO(2) + 2-oxobutanoate <=> D-erythro-3-methylmalate(2-) + NAD(+)  (intracellular)
   Genes: Deipr_0567

3. (R)-2-Methylmalate hydro-lyase (MNXR7636_i), EC 4.2.1.35
   H2O + citraconate(2-) <=> D-citramalate(2-)  (intracellular)
   Genes: Deipr_0565 or Deipr_0566 or MetaCyc_GCFA_586_MONOMER

4. pyruvate:pyruvate acetaldehydetransferase (decarboxylating) (MNXR392_i), EC 2.2.1.6, 4.1.3.18
   H(+) + 2 pyruvate <=> CO(2) + 2-acetyllactate  (intracellular)
   Genes: Deipr_0364 or Deipr_0365 or MetaCyc_GCFA_382_MONOMER or MetaCyc_GCFA_381_MONOMER

5. Itaconate:CoA ligase (ADP-forming) (MNXR3139_i), EC 6.2.1.5
   CoA + itaconate(2-) + ATP <=> itaconyl-CoA(5-) + ADP + phosphate  (intracellular)
   Genes: Deipr_0965 or Deipr_0966

Genes: Deipr_0565, Deipr_0566, Deipr_0567, MetaCyc_GCFA_586_MONOMER, Deipr_0364, Deipr_0365, MetaCyc_GCFA_382_MONOMER, MetaCyc_GCFA_381_MONOMER, Deipr_0965, Deipr_0966